One subsystem of 35814.53 (emmamglass/ProbioticsAndWomensHealth), a genome-scale metabolic model of Bordetella holmesii: 25 reactions and 29 genes.
The model file names no subsystems; reactions are grouped by the subsystem or pathway that their identifiers have in BiGG, VMH, KEGG or MetaCyc, so a group may be only a fragment of its pathway.
Identifiers like paut:Pdca_14000 are KEGG genes, often of other species, which seem to stand in for this genome's matching genes.

1. Magnesium-protoporphyrin IX chelatase, EC 6.6.1.1
   Mg + Protoporphyrin + H2O + ATP <-> Mg-protoporphyrin IX + ADP + Phosphate + 3 H+  (cytosol)
   Genes: paut:Pdca_14000 or rhod:AOT96_23395

2. precorrin-8X methylmutase, EC 5.4.1.2, 5.4.99.60
   Cobalt-precorrin 8 <-> Cobyrinate + H+  (cytosol)
   Genes: chon:NIES4102_42590

3. Precorrin 8X 11,12-methylmutase, EC 5.4.1.2, 5.4.99.61
   Precorrin 8 + 3 H+ <-> Hydrogenobyrinate  (cytosol)
   Genes: chon:NIES4102_42590

4. ATP:cobinamide Cobeta-adenosyltransferase, EC 2.5.1.17
   Cobinamide + ATP <-> Triphosphate + Adenosyl cobinamide  (cytosol)
   Genes: tto:Thethe_02117 or bho:D560_1282

5. ATP:cob(I)yrinic acid-a,c-diamide Cobeta-adenosyltransferase, EC 2.5.1.17
   Cob(I)yrinate diamide + ATP <-> Adenosyl cobyrinate diamide + Triphosphate  (cytosol)
   Genes: tto:Thethe_02117 or bho:D560_1282

6. Atp:Cob(I)Alamin Co-Beta-Adenosyltransferase, EC 2.5.1.17
   Cbl + ATP <-> Calomide + Triphosphate  (cytosol)
   Genes: tto:Thethe_02117 or bho:D560_1282

7. adenosylcobyric acid synthase (glutamine-hydrolysing), EC 6.3.5.10
   Adenosyl cobyrinate diamide + 4 H2O + 4 ATP + 4 L-Glutamine <-> Adenosylcobyric acid + 4 ADP + 4 Phosphate + 4 L-Glutamate + 4 H+  (cytosol)
   Genes: dvn:HQ394_03735

8. RXN-10642, EC 4.1.1.37
   UroporphyrinogenI + 4 H+ -> CoproporphyrinogenI + 4 CO2  (cytosol)
   Genes: bho:D560_1757

9. S-Adenosyl-L-Methionine:Cobalt-Precorrin-5B (C1)-Methyltransferase, EC 2.1.1.195
   Cobalt-precorrin 5B + S-Adenosyl-L-methionine <-> Cobalt-precorrin 6 + S-Adenosyl-homocysteine + H+  (cytosol)
   Genes: fpr:FP2_02770 or pth:PTH_0951 or fpa:FPR_29210

10. Uroporphyrinogen Methyltransferase, EC 2.1.1.107
   2 S-Adenosyl-L-methionine + UroporphyrinogenIII <-> Precorrin 2 + 2 S-Adenosyl-homocysteine + H+  (cytosol)
   Genes: bho:D560_3186 or bhm:D558_2999

11. S-Adenosyl-L-methionine:uroporphyrin-III C-methyltransferase, EC 1.3.1.76
   NAD + Precorrin 2 <-> NADH + 2 H+ + Sirohydrochlorin  (cytosol)
   Genes: bhm:D558_2999

12. Anaerobic Cobalt Chelatase, EC 4.99.1.3
   Co2+ + Sirohydrochlorin <-> Cobalt-precorrin 2 + 2 H+  (cytosol)
   Genes: kal:KALB_1452

13. Sirohydrochlorin Ferrochelatase, EC 4.99.1.4
   Fe2+ + Sirohydrochlorin <-> Siroheme + 2 H+  (cytosol)
   Genes: bhm:D558_2999

14. CobT, EC 2.4.2.21
   Dimethylbenzimidazole + Nicotinate ribonucleotide <-> alpha-Ribazole 5'-phosphate + H+ + Niacin  (cytosol)
   Genes: bpl:BURPS1106A_1037 or haxi:HAALTHF_42550n or bpsa:BBU_1201

15. (S)-4-Amino-5-oxopentanoate 4,5-aminomutase, EC 5.4.3.8
   L-Glutamate1-semialdehyde <-> 5-Aminolevulinate  (cytosol)
   Genes: bpdz:BBN53_02420 or nfa:NFA_14400

16. 5-Aminolevulinate hydro-lyase(adding 5-aminolevulinate and, EC 4.2.1.24
   2 5-Aminolevulinate -> Porphobilinogen + 2 H2O + H+  (cytosol)
   Genes: bho:D560_1461

17. (4-[2-carboxyethyl]-3-[carboxymethyl]pyrrol-2-yl)methyltransferase (hydrolysing), EC 2.5.1.61, 4.3.1.8
   H2O + 4 Porphobilinogen -> 4 NH3 + Hydroxymethylbilane  (cytosol)
   Genes: bho:D560_3184

18. Hydroxymethylbilane hydro-lyase(cyclizing), EC 4.2.1.75
   Hydroxymethylbilane <-> UroporphyrinogenIII + H2O  (cytosol)
   Genes: bho:D560_3185 or ial:IALB_0540

19. Uroporphyrinogen Iii Decarboxylase, EC 4.1.1.37
   4 H+ + UroporphyrinogenIII -> 4 CO2 + CoproporphyrinogenIII  (cytosol)
   Genes: bho:D560_1757

20. Coproporphyrinogen-Iii:S-Adenosyl-L-Methionine Oxidoreductase(Decarboxylating), EC 1.3.98.3, 1.3.99.22
   CoproporphyrinogenIII + 2 S-Adenosyl-L-methionine <-> 2 L-Methionine + ProtoporphyrinogenIX + 2 5'-Deoxyadenosine + 2 CO2  (cytosol)
   Genes: bho:D560_3243 or cap:CLDAP_23350

21. Coproporphyrinogen Iii Oxidase, EC 1.3.3.3
   O2 + 2 H+ + CoproporphyrinogenIII -> 2 H2O + 2 CO2 + ProtoporphyrinogenIX  (cytosol)
   Genes: bhm:D558_0030

22. Atp-Dependent Ferredoxin:Protochlorophyllide-A 7,8-Oxidoreductase, EC 1.18.-.-, 1.3.7.7
   Protochlorophyllide + H2O + ATP + H+ <-> Chlorophyllide + ADP + Phosphate  (cytosol)
   Genes: cts:Ctha_1371

23. Ferroxidase, Iron Ii:Oxygen Oxidoreductase, EC 1.16.3.1
   O2 + 4 H+ + 4 Fe2+ <-> 4 fe3 + 2 H2O  (cytosol)
   Genes: bho:D560_1520

24. FCLT, EC 4.99.1.1
   Protoporphyrin + Fe2+ <-> Heme + 2 H+  (cytosol)
   Genes: bho:D560_0234

25. Heme O Biosynthesis, EC 2.5.1.-
   Heme + H2O + Farnesyldiphosphate <-> hemeO + PPi + H+  (cytosol)
   Genes: bho:D560_1616

Subsystem: Porphyrin and chlorophyll metabolism